Model Exported from COBRA Toolbox (emilpaulitz/PCM): genome-scale metabolic model of an organism or community that the file does not name
File Zingiber_officinale.pcm.v1.xml in the GitHub repository emilpaulitz/PCM.

The model has 1322 reactions, 1252 metabolites and 1798 genes. Metabolites by compartment: chloroplast 968, chloroplastMembrane 98, plastoglobuli 96, cytosol 77, outerChloroplastEnvelopeMembrane 12, thylakoidLumen 1.

Subsystems (reactions, genes):
- SLIME pseudo reaction: 210, 0
- Reactions with no subsystem: 96, 306
- transport: 82, 1
- export: 52, 0
- 2-Oxocarboxylic acid metabolism: 51, 107
- Nucleotide metabolism: 49, 65
- fatty acid synthesis: 42, 71
- Carotenoid metabolism: 39, 32
- Purine metabolism: 38, 67
- Pyrimidine metabolism: 34, 101
- porphyrin and chlorophyll metabolism: 30, 85
- Arginine and proline metabolism: 28, 94
- Starch and sucrose metabolism: 26, 87
- import: 25, 0
- galactolipid synthesis, prokaryotic pathway: 25, 3
- Cysteine and methionine metabolism: 23, 51
- Valine, leucine and isoleucine biosynthesis: 22, 40
- terpenoid backbone biosynthesis: 22, 100
- exchange: 21, 0
- Alanine, aspartate and glutamate metabolism: 20, 66
- lipid remodeling, cold stress: 20, 9
- Aminoacyl-tRNA biosynthesis: 20, 21
- Calvin-Benson cycle: 18, 93
- Metabolism of xenobiotics by cytochrome P450: 18, 2
- Glycolysis / Gluconeogenesis: 17, 69
- Pyruvate metabolism: 17, 61
- Valine, leucine and isoleucine degradation: 17, 59
- Phenylalanine, tyrosine and tryptophan biosynthesis: 16, 41
- Glycine, serine and threonine metabolism: 15, 40
- Ubiquinone and other terpenoid-quinone biosynthesis: 15, 9
- pseudo reaction: 13, 0
- Pantothenate and CoA biosynthesis: 13, 26
- Riboflavin metabolism: 13, 15
- Nicotinate and nicotinamide metabolism: 12, 53
- Fructose and mannose metabolism: 12, 54
- Histidine metabolism: 12, 57
- MetaCyc:glycolysis I (from glucose 6-phosphate): 11, 77
- Pentose phosphate pathway: 11, 28
- MetaCyc:Calvin-Benson-Bassham cycle: 11, 71
- Galactose metabolism: 11, 23
- Phylloquinone biosynthesis: 11, 0
- Glyoxylate and dicarboxylate metabolism: 10, 58
- Butanoate metabolism: 10, 36
- MetaCyc:gluconeogenesis I: 10, 77
- MetaCyc:glycolysis II (from fructose 6-phosphate): 10, 63
- MetaCyc:L-histidine biosynthesis: 10, 52
- MetaCyc:L-arginine biosynthesis II (acetyl cycle): 10, 33
- Glutathione metabolism: 9, 28
- MetaCyc:glycolysis IV: 9, 63
- glycerophospholipid metabolism: 9, 15
- Propanoate metabolism: 9, 36
- Glucosinolate biosynthesis: 9, 6
- MetaCyc:methylerythritol phosphate pathway II: 9, 65
- galactolipid synthesis, eukaryotic pathway: 9, 3
- Nitrogen metabolism: 8, 20
- Tyrosine metabolism: 8, 29
- photorespiration: 8, 34
- MetaCyc:Rubisco shunt: 8, 48
- Oxidative phosphate pentose cycle: 8, 45
- Strigol biosynthesis: 8, 4
- MetaCyc:L-valine biosynthesis: 7, 15
- Lightreactions: 7, 78
- Water-water cycle: 7, 65
- Lysine biosynthesis: 7, 11
- MetaCyc:L-lysine biosynthesis VI: 7, 14
- MetaCyc:sucrose biosynthesis I (from photosynthesis): 7, 62
- Shikimate Pathway: 7, 22
- IMP synthesis: 7, 16
- Cyanoamino acid metabolism: 7, 11
- MetaCyc:2-carboxy-1,4-naphthoquinol biosynthesis: 7, 0
- Biosynthesis of various nucleotide sugars: 7, 24
- MetaCyc:sucrose biosynthesis II: 6, 34
- MetaCyc:NAD de novo biosynthesis I: 6, 5
- MetaCyc:L-tryptophan biosynthesis: 6, 18
- MetaCyc:L-leucine biosynthesis: 6, 15
- MetaCyc:methylerythritol phosphate pathway I: 6, 44
- Selenocompound metabolism: 6, 34
- starch degradation: 6, 11
- terpenoid backbone biosynthesis, MEP/DOXP pathway: 6, 57
- THF biosynthesis: 6, 5
- MetaCyc:tetrahydrofolate biosynthesis II: 6, 9
- Tryptophan metabolism: 6, 47
- MetaCyc:vitamin E biosynthesis (tocopherols): 6, 6
- MetaCyc:1,4-dihydroxy-2-naphthoate biosynthesis II (plants): 6, 0
- Ascorbate and aldarate metabolism: 6, 21
- MetaCyc:NAD salvage (plants): 6, 48
- C5-Branched dibasic acid metabolism: 5, 17
- MetaCyc:L-citrulline biosynthesis: 5, 28
- MetaCyc:UDP-N-acetyl-D-glucosamine biosynthesis II: 5, 24
- MetaCyc:flavin biosynthesis I (bacteria and plants): 5, 8
- Inositol phosphate metabolism: 5, 8
- MetaCyc:urea cycle: 5, 22
- MetaCyc:inosine-5'-phosphate biosynthesis II: 5, 7
- MetaCyc:L-valine degradation I: 5, 30
- MetaCyc:chorismate biosynthesis from 3-dehydroquinate: 5, 8
- MetaCyc:L-ornithine biosynthesis I: 5, 9
- ABA precursors: 5, 8
- MetaCyc:D-galactose degradation I (Leloir pathway): 5, 10
- starch synthesis: 5, 30
- Plastoquinone biosynthesis: 5, 16
- Thiamine metabolism: 5, 4
- Biotin metabolism: 5, 5
- MetaCyc:adenosine nucleotides degradation I: 5, 9
- MetaCyc:nitrogen remobilization from senescing leaves: 4, 35
- MetaCyc:pyrimidine ribonucleotides interconversion: 4, 5
- MetaCyc:glucose and glucose-1-phosphate degradation: 4, 11
- MetaCyc:guanosine ribonucleotides de novo biosynthesis: 4, 7
- MetaCyc:TCA cycle II (plants and fungi): 4, 32
- MetaCyc:TCA cycle variation V (plant): 4, 32
- MetaCyc:pentose phosphate pathway (oxidative branch) I: 4, 22
- MetaCyc:gamma-glutamyl cycle (plant pathway): 4, 8
- Sulfur metabolism: 4, 13
- MetaCyc:5-aminoimidazole ribonucleotide biosynthesis I: 4, 11
- MetaCyc:L-arginine biosynthesis I (via L-ornithine): 4, 15
- MetaCyc:L-leucine degradation I: 4, 14
- MetaCyc:UMP biosynthesis I: 4, 6
- MetaCyc:L-phenylalanine biosynthesis II: 4, 10
- MetaCyc:L-isoleucine degradation I: 4, 15
- MetaCyc:tetrapyrrole biosynthesis I (from glutamate): 4, 14
- MetaCyc:starch biosynthesis: 4, 35
- MetaCyc:sucrose degradation II (sucrose synthase): 4, 27
- MetaCyc:3,8-divinyl-chlorophyllide a biosynthesis I (aerobic, light-dependent): 4, 14
- MetaCyc:heme b biosynthesis I (aerobic): 4, 14
- MetaCyc:dTDP-beta-L-rhamnose biosynthesis: 4, 10
- MetaCyc:stachyose degradation: 4, 7
- glycerolipid metabolism: 4, 15
- cytokinin biosynthesis: 4, 1
- MetaCyc:pyrimidine deoxyribonucleotides de novo biosynthesis I: 4, 3
- MetaCyc:pyrimidine deoxyribonucleotides de novo biosynthesis II: 4, 3
- MetaCyc:NAD salvage pathway V (PNC V cycle): 4, 35
- MetaCyc:Inorganic Nitrogen Assimilation: 3, 25
- MetaCyc:adenosine ribonucleotides de novo biosynthesis: 3, 6
- MetaCyc:GDP-alpha-D-glucose biosynthesis: 3, 11
- MetaCyc:sucrose degradation III (sucrose invertase): 3, 20
- MetaCyc:glyoxylate cycle: 3, 30
- MetaCyc:L-serine biosynthesis I: 3, 10
- MetaCyc:L-phenylalanine degradation III: 3, 22
- MetaCyc:L-tyrosine biosynthesis II: 3, 3
- MetaCyc:pentose phosphate pathway (non-oxidative branch) I: 3, 16
- MetaCyc:mevalonate pathway I (eukaryotes and bacteria): 3, 15
- MetaCyc:purine deoxyribonucleosides salvage: 3, 4
- MetaCyc:photorespiration I: 3, 9
- MetaCyc:photorespiration III: 3, 9
- MetaCyc:ornithine-citrulline shuttle: 3, 17
- Fatty acid metabolism: 3, 13
- MetaCyc:L-isoleucine biosynthesis I (from threonine): 3, 7
- MetaCyc:L-Ndelta-acetylornithine biosynthesis: 3, 8
- MetaCyc:L-arginine degradation VI (arginase 2 pathway): 3, 8
- MetaCyc:assimilatory sulfate reduction II: 3, 19
- sulfur assimilation: 3, 19
- MetaCyc:assimilatory sulfate reduction IV: 3, 18
- MetaCyc:D-galactose detoxification: 3, 7
- lysine synthesis: 3, 8
- diacylglycerol synthesis, chloroplast: 3, 0
- phosphatidylglycerol synthesis, chloroplast: 3, 3
- sulfolipid synthesis, prokaryotic pathway: 3, 3
- MetaCyc:jasmonic acid biosynthesis: 3, 7
- oxylipin metabolism: 3, 7
- MetaCyc:NAD(P)/NADPH interconversion: 3, 7
- Exchange and demand reactions: 3, 0
- MetaCyc:pyrimidine ribonucleosides salvage I: 3, 6
- MetaCyc:L-tyrosine degradation I: 3, 20
- Porphyrin metabolism: 3, 9
- alpha-Linolenic acid metabolism: 3, 4
- MetaCyc:phytyl diphosphate biosynthesis: 3, 12
- Phenylpropanoid biosynthesis: 3, 11
- MetaCyc:phylloquinol biosynthesis: 3, 4
- MetaCyc:pyrimidine deoxyribonucleosides salvage: 3, 4
- Degradation of aromatic compounds: 3, 5
- MetaCyc:uracil degradation I (reductive): 3, 2
- MetaCyc:ketogenesis: 3, 15
- MetaCyc:coenzyme A biosynthesis II (eukaryotic): 3, 3
- Chlorocyclohexane and chlorobenzene degradation: 3, 6
- MetaCyc:S-methyl-5-thio-alpha-D-ribose 1-phosphate degradation I: 3, 5
- MetaCyc:allantoin degradation to ureidoglycolate II (ammonia producing): 3, 5
- MetaCyc:L-glutamate degradation IV: 3, 12
- MetaCyc:5-deoxystrigol biosynthesis: 3, 3
- MetaCyc:ammonia assimilation cycle II: 2, 25
- MetaCyc:glutamate-glutamine shuttle: 2, 25
- Isoquinoline alkaloid biosynthesis: 2, 7
- MetaCyc:ammonia assimilation cycle I: 2, 20
- MetaCyc:glutathione-peroxide redox reactions: 2, 8
- MetaCyc:UTP and CTP de novo biosynthesis: 2, 5
- MetaCyc:L-alanine degradation II (to D-lactate): 2, 14
- MetaCyc:reactive oxygen species degradation: 2, 14
- MetaCyc:malate-oxaloacetate shuttle II: 2, 13
- MetaCyc:L-homoserine biosynthesis: 2, 4
- MetaCyc:CMP phosphorylation: 2, 3
- MetaCyc:glutathione biosynthesis: 2, 4
- MetaCyc:beta-alanine biosynthesis II: 2, 7
- MetaCyc:L-citrulline degradation: 2, 5
- MetaCyc:3-dehydroquinate biosynthesis I: 2, 14
- MetaCyc:GDP-mannose biosynthesis: 2, 16
- MetaCyc:L-proline biosynthesis III (from L-ornithine): 2, 0
- MetaCyc:seleno-amino acid biosynthesis (plants): 2, 13
- MetaCyc:beta-carotene biosynthesis: 2, 6
- MetaCyc:L-methionine biosynthesis II: 2, 6
- MetaCyc:S-adenosyl-L-methionine salvage II: 2, 5
- MetaCyc:violaxanthin, antheraxanthin and zeaxanthin interconversion: 2, 2
- MetaCyc:neoxanthin biosynthesis: 2, 5
- MetaCyc:zeaxanthin biosynthesis: 2, 5
- Lysine degradation: 2, 19
- MetaCyc:UDP-alpha-D-glucose biosynthesis: 2, 7
- MetaCyc:cyanate degradation: 2, 5
- MetaCyc:sulfate activation for sulfonation: 2, 13
- THF recycling: 2, 8
- NAD synthesis: 2, 0
- pyruvate decarboxylation: 2, 8
- lysophosphatidic acid synthesis, chloroplast: 2, 2
- phosphatidic acid synthesis, chloroplast: 2, 0
- MetaCyc:alpha-linolenate metabolites biosynthesis: 2, 2
- MetaCyc:trans, trans-farnesyl diphosphate biosynthesis: 2, 7
- MetaCyc:alpha-carotene biosynthesis: 2, 6
- MetaCyc:4-aminobenzoate biosynthesis I: 2, 2
- MetaCyc:nitric oxide biosynthesis I (plants): 2, 2
- MetaCyc:gamma-glutamyl cycle: 2, 4
- MetaCyc:pyrimidine salvage pathway: 2, 6
- MetaCyc:methylglyoxal degradation I: 2, 4
- MetaCyc:methylglyoxal degradation VIII: 2, 4
- MetaCyc:lysine degradation II: 2, 13
- MetaCyc:pyrimidine deoxyribonucleotide phosphorylation: 2, 3
- MetaCyc:tetrahydrofolate biosynthesis I: 2, 3
- Vitamin B6 metabolism: 2, 8
- MetaCyc:trans-lycopene biosynthesis II (oxygenic phototrophs and green sulfur bacteria): 2, 7
- MetaCyc:L-arginine degradation I (arginase pathway): 2, 8
- Salicylic acid biosynthesis: 2, 0
- MetaCyc:mannitol degradation II: 2, 6
- Benzoate degradation: 2, 8
- MetaCyc:UTP and CTP dephosphorylation I: 2, 1
- MetaCyc:phosphopantothenate biosynthesis I: 2, 6
- Phosphonate and phosphinate metabolism: 2, 10
- Styrene degradation: 2, 37
- MetaCyc:mannitol biosynthesis: 2, 4
- Steroid biosynthesis: 2, 14
- MetaCyc:pseudouridine degradation: 2, 9
- MetaCyc:allantoin degradation to glyoxylate II: 2, 3
- MetaCyc:biotin biosynthesis from 8-amino-7-oxononanoate I: 2, 2
- Polyketide sugar unit biosynthesis: 2, 3
- MetaCyc:6-hydroxymethyl-dihydropterin diphosphate biosynthesis I: 2, 4
- MetaCyc:allantoin degradation to ureidoglycolate I (urea producing): 2, 2
- MetaCyc:4-aminobutanoate degradation I: 2, 5
- MetaCyc:S-methyl-5'-thioadenosine degradation I: 2, 4
- MetaCyc:cyanide detoxification I: 2, 6
- Pentose and glucuronate interconversions: 2, 5
- Sphingolipid metabolism: 2, 5
- MetaCyc:L-glutamate biosynthesis V: 1, 14
- MetaCyc:L-glutamate biosynthesis IV: 1, 9
- MetaCyc:glycine degradation: 1, 2
- MetaCyc:ethanol degradation II: 1, 7
- MetaCyc:L-glutamine degradation I: 1, 16
- MetaCyc:L-alanine biosynthesis II: 1, 5
- MetaCyc:L-alanine degradation III: 1, 5
- MetaCyc:superoxide radicals degradation: 1, 10
- MetaCyc:malate-oxaloacetate shuttle I: 1, 11
- MetaCyc:L-aspartate biosynthesis: 1, 6
- MetaCyc:L-aspartate degradation I: 1, 6
- MetaCyc:glycerol-3-phosphate shuttle: 1, 4
- MetaCyc:L-cysteine biosynthesis I: 1, 10
- MetaCyc:adenosine deoxyribonucleotides de novo biosynthesis I: 1, 3
- MetaCyc:photosynthesis light reactions I (plastocyanin): 1, 2
- MetaCyc:L-phenylalanine biosynthesis III (cytosolic, plants): 1, 8
- MetaCyc:gallate biosynthesis: 1, 0
- MetaCyc:L-proline biosynthesis I (from L-glutamate): 1, 0
- MetaCyc:L-proline degradation I: 1, 0
- MetaCyc:abscisic acid biosynthesis: 1, 3
- MetaCyc:ascorbate glutathione cycle: 1, 5
- MetaCyc:CO2 fixation into oxaloacetate (anaplerotic): 1, 4
- UMP synthesis: 1, 2
- MetaCyc:L-glutamine biosynthesis I: 1, 11
- glutamine synthesis: 1, 11
- MetaCyc:L-threonine biosynthesis: 1, 3
- MetaCyc:nitrate reduction II (assimilatory): 1, 2
- nitrate assimilation: 1, 2
- pyrophosphate recycling: 1, 5
- PRPP synthesis: 1, 10
- MetaCyc:UDP-alpha-D-galactose biosynthesis: 1, 1
- UDP-galactose synthesis: 1, 1
- CDP-diacylglycerol synthesis, chloroplast: 1, 0
- phosphatidylglycerophosphate synthesis, chloroplast: 1, 0
- sulfolipid synthesis, eukaryotic pathway: 1, 1
- MetaCyc:sulfoquinovosyl diacylglycerol biosynthesis: 1, 9
- lipid remodeling, heat shock stress: 1, 0
- MetaCyc:traumatin and (Z)-3-hexen-1-yl acetate biosynthesis: 1, 2
- MetaCyc:geranyl diphosphate biosynthesis: 1, 6
- MetaCyc:polyisoprenoid biosynthesis: 1, 1
- MetaCyc:geranylgeranyl diphosphate biosynthesis: 1, 2
- MetaCyc:plaunotol biosynthesis: 1, 2
- Redox cofactors: 1, 0
- MetaCyc:lutein biosynthesis: 1, 6
- MetaCyc:L-asparagine biosynthesis I: 1, 0
- MetaCyc:trans-zeatin biosynthesis: 1, 1
- MetaCyc:adenine and adenosine salvage II: 1, 2
- MetaCyc:3-(4-hydroxyphenyl)pyruvate biosynthesis: 1, 10
- MetaCyc:glutathione degradation: 1, 2
- MetaCyc:phytate degradation I: 1, 3
- MetaCyc:D-myo-inositol (1,4,5)-trisphosphate degradation: 1, 3
- MetaCyc:myo-inositol biosynthesis: 1, 3
- MetaCyc:guanosine deoxyribonucleotides de novo biosynthesis I: 1, 3
- MetaCyc:lysine degradation III: 1, 5
- MetaCyc:detoxification of reactive carbonyls in chloroplasts: 1, 6
- MetaCyc:methylglyoxal degradation III: 1, 6
- MetaCyc:thiamine diphosphate biosynthesis IV (eukaryotes): 1, 1
- MetaCyc:selenate reduction: 1, 12
- Carotenoid biosynthesis: 1, 5
- MetaCyc:D-sorbitol degradation I: 1, 6
- MetaCyc:nonaprenyl diphosphate biosynthesis I: 1, 1
- MetaCyc:nonaprenyl diphosphate biosynthesis II: 1, 3
- MetaCyc:putrescine biosynthesis III: 1, 8
- MetaCyc:salicylate biosynthesis I: 1, 0
- MetaCyc:salicylate biosynthesis II: 1, 0
- MetaCyc:pyrimidine nucleobases salvage I: 1, 2
- MetaCyc:L-ascorbate biosynthesis I (plants, L-galactose pathway): 1, 2
- Dioxin degradation: 1, 0
- Xylene degradation: 1, 0
- MetaCyc:L-glutamate degradation I: 1, 9
- MetaCyc:vitamin E biosynthesis (tocotrienols): 1, 2
- MetaCyc:putrescine biosynthesis I: 1, 8
- MetaCyc:coumarin biosynthesis (via 2-coumarate): 1, 1
- MetaCyc:L-ornithine biosynthesis II: 1, 0
- MetaCyc:guanosine nucleotides degradation I: 1, 1
- MetaCyc:guanosine nucleotides degradation II: 1, 1
- MetaCyc:eumelanin biosynthesis: 1, 2
- MetaCyc:salidroside biosynthesis: 1, 8
- MetaCyc:hexaprenyl diphosphate biosynthesis: 1, 2
- MetaCyc:homocysteine and cysteine interconversion: 1, 6
- MetaCyc:heptaprenyl diphosphate biosynthesis: 1, 2
- Pinene, camphor and geraniol degradation: 1, 8
- MetaCyc:plastoquinol-9 biosynthesis I: 1, 1
- Sesquiterpenoid and triterpenoid biosynthesis: 1, 1
- Flavonoid biosynthesis: 1, 5
- MetaCyc:octaprenyl diphosphate biosynthesis: 1, 13
- MetaCyc:L-arginine degradation X (arginine monooxygenase pathway): 1, 28
- MetaCyc:indole-3-acetate biosynthesis II: 1, 28
- MetaCyc:pyrimidine deoxyribonucleotides dephosphorylation: 1, 0
- MetaCyc:1D-myo-inositol hexakisphosphate biosynthesis III (Spirodela polyrrhiza): 1, 0
- MetaCyc:UDP-beta-L-arabinose biosynthesis I (from UDP-alpha-D-xylose): 1, 4
- MetaCyc:UDP-alpha-D-galacturonate biosynthesis I (from UDP-D-glucuronate): 1, 9
- MetaCyc:phosphatidylethanolamine biosynthesis II: 1, 5
- MetaCyc:pyrimidine ribonucleosides salvage II: 1, 2
- MetaCyc:UDP-alpha-D-xylose biosynthesis: 1, 9
- MetaCyc:urea degradation II: 1, 1
- MetaCyc:GDP-L-fucose biosynthesis II (from L-fucose): 1, 2
- Aminobenzoate degradation: 1, 0
- MetaCyc:VTC2 cycle: 1, 3
- MetaCyc:UDP-alpha-D-galacturonate biosynthesis II (from D-galacturonate): 1, 2
- Steroid hormone biosynthesis: 1, 16
- Anthocyanin biosynthesis: 1, 22
- MetaCyc:anthocyanidin modification (Arabidopsis): 1, 22
- MetaCyc:GDP-L-fucose biosynthesis I (from GDP-D-mannose): 1, 2
- MetaCyc:L-asparagine degradation I: 1, 8
- MetaCyc:guanine and guanosine salvage III: 1, 0
- MetaCyc:4-aminobutanoate degradation IV: 1, 3
- MetaCyc:pyruvate fermentation to (S)-lactate: 1, 2
- MetaCyc:heme a biosynthesis: 1, 1
- Lipopolysaccharide biosynthesis: 1, 2
- MetaCyc:fructose 2,6-bisphosphate biosynthesis: 1, 4
- MetaCyc:cyanide degradation: 1, 2
- MetaCyc:cinnamate esters biosynthesis: 1, 19
- MetaCyc:D-mannose degradation I: 1, 2
- MetaCyc:coniferin metabolism: 1, 0
- MetaCyc:glycerol degradation I: 1, 2
- MetaCyc:UDP-beta-L-rhamnose biosynthesis: 1, 3
- MetaCyc:L-serine biosynthesis II: 1, 2
- MetaCyc:UDP-alpha-D-glucuronate biosynthesis (from myo-inositol): 1, 1
- MetaCyc:trehalose biosynthesis I: 1, 13
- MetaCyc:glycine biosynthesis: 1, 2
- MetaCyc:UDP-alpha-D-glucuronate biosynthesis (from UDP-glucose): 1, 4
- MetaCyc:L-methionine degradation I (to L-homocysteine): 1, 2
- MetaCyc:sphingolipid biosynthesis (plants): 1, 3

Biomass reaction BiomassRxn (biomass): 5 H2O, water + 10 Adenosine 5-triphosphate + Nicotinamide adenine dinucleotide + 6 Nicotinamide adenine dinucleotide phosphate - reduced + 2.5 O2, oxygen + Glucose + 5 H+, proton + Pigments + Proteins + Lipid + Starch, X+5 glucose units + Secondary metabolites and precursors prod. in chloroplast => 5 Nicotinamide adenine dinucleotide phosphate + 10 Adenosine 5-diphosphate + 10 Orthophosphate

Biomass reaction PigmentPool (biomass): 0.1305 beta-Carotene + [PR010401] Chlorophyll_a + 0.3212 [PR010401] Chlorophyll_b + 0.0112 Zeaxanthin + 0.0112 Antheraxanthin + 0.1497 Lutein + 0.0596 neoxanthin + 0.0112 Violaxanthin => Pigments